One subsystem of AGORA2 Acinetobacter baumannii WC A 694, a genome-scale metabolic model of Acinetobacter baumannii WC A 694, version 2.01: 7 reactions and 8 genes.

1. Glutamine-Fructose-6-Phosphate Transaminase, EC 2.6.1.16
   D-Fructose 6-phosphate + L-glutamine => D-Glucosamine 6-phosphate + L-glutamate  (cytosol)
   Genes: 903925.3.1528.peg
   MetaNetX MNXR100107

2. UDP-N-Acetylglucosamine Diphosphorylase, EC 2.7.7.23
   N-Acetyl-D-glucosamine 1-phosphate + H+ + UTP => Diphosphate + UDP-N-acetyl-alpha-D-glucosamine(2-)  (cytosol)
   Genes: 903925.3.1527_5_4.peg
   MetaNetX MNXR105033

3. UDP-N-acetylglucosamine 2-epimerase, EC 5.1.3.14
   UDP-N-acetyl-alpha-D-glucosamine(2-) <=> UDP-N-acetyl-D-mannosamine  (cytosol)
   Genes: ACINWCA694_RS21780
   MetaNetX MNXR55976

4. UDP-N-acetyl-D-glucosamine 2-epimerase (Hydrolysis), EC 3.2.1.183, 5.1.3.14, 5.1.3.7
   H2O + UDP-N-acetyl-alpha-D-glucosamine(2-) <=> N-acetyl-D-mannosamine + H+ + UDP  (cytosol)
   Genes: ACINWCA694_RS21780
   KEGG R00414; MetaNetX MNXR105025

5. UDP-N-Acetylglucosamine 4-Epimerase, EC 5.1.3.7
   UDP-N-acetyl-alpha-D-glucosamine(2-) <=> UDP-N-acetyl-D-galactosamine(2-)  (cytosol)
   Genes: ACINWCA694_RS13115 or ACINWCA694_RS16120 or ACINWCA694_RS17770
   MetaNetX MNXR55978

6. UDP-N-acetylglucosamine acyltransferase, EC 2.3.1.129
   (R)-3-Hydroxytetradecanoyl-[acyl-carrier protein] + UDP-N-acetyl-alpha-D-glucosamine(2-) <=> acyl carrier protein + UDP-3-O-(3-hydroxytetradecanoyl)-N-acetylglucosamine  (cytosol)
   Genes: ACINWCA694_RS12995
   MetaNetX MNXR38095

7. UDP-N-acetylglucosamine 1-carboxyvinyltransferase (EC 2.5.1.7)
   Phosphoenolpyruvate + UDP-N-acetyl-alpha-D-glucosamine(2-) <=> phosphate + UDP-N-acetyl-3-O-(1-carboxyvinyl)-D-glucosamine  (cytosol)
   Genes: ACINWCA694_RS15105
   MetaNetX MNXR55980

Subsystem: Aminosugar metabolism